A KEGG organism pathway
Organism: Rubrobacter radiotolerans (Prokaryotes > Bacteria > Actinomycetota > Rubrobacter)
Projected from a reference pathway through KEGG orthologs, so not all of it need apply to this organism.

## Reaction sequence 1 (genes listed for only part of it)
Step 1: Catechol => cis,cis-Muconate. Catechol + Oxygen <=> cis,cis-Muconate (R00817, EC 1.13.11.1). Catalysed by catechol 1,2-dioxygenase: RradSPS_1709.
Step 2: cis,cis-Muconate => (S)-5-Oxo-2,5-dihydrofuran-2-acetate. Reaction R06989. No gene is listed for this step.
Step 3: (S)-5-Oxo-2,5-dihydrofuran-2-acetate => 2-Oxo-2,3-dihydrofuran-5-acetate. Reaction R06990. No gene is listed for this step.
Step 4: 2-Oxo-2,3-dihydrofuran-5-acetate => 3-Oxoadipate. 2-Oxo-2,3-dihydrofuran-5-acetate + H2O <=> 3-Oxoadipate (R02991, EC 3.1.1.24). Catalysed by 3-oxoadipate enol-lactonase: RradSPS_0955.

## Further reactions
* Catechol => 2-Hydroxymuconate semialdehyde. Catechol + Oxygen <=> 2-Hydroxymuconate semialdehyde (R00816, EC 1.13.11.2). Catalysed by catechol 2,3-dioxygenase: RradSPS_0598.
* 4-Methylcatechol => 2-Hydroxy-5-methyl-cis,cis-muconic semialdehyde. 4-Methylcatechol + Oxygen <=> 2-Hydroxy-5-methyl-cis,cis-muconic semialdehyde (R05295, EC 1.13.11.2). Catalysed by catechol 2,3-dioxygenase: RradSPS_0598.
* trans-Cinnamate => cis-3-(3-Carboxyethenyl)-3,5-cyclohexadiene-1,2-diol. trans-Cinnamate + Oxygen + NADH + H+ <=> cis-3-(3-Carboxyethenyl)-3,5-cyclohexadiene-1,2-diol + NAD+ (R06783, EC 1.14.12.19). Catalysed by 3-phenylpropionate/trans-cinnamate dioxygenase ferredoxin component: RradSPS_2725.
* 4-Methylbenzyl alcohol => p-Tolualdehyde. 4-Methylbenzyl alcohol + NAD+ <=> p-Tolualdehyde + NADH + H+ (R05282, EC 1.1.1.90). Catalysed by aryl-alcohol dehydrogenase: RradSPS_2979.
* 2-Methylbenzyl alcohol => 2-Methylbenzaldehyde. 2-Methylbenzyl alcohol + NAD+ <=> 2-Methylbenzaldehyde + NADH + H+ (R05348, EC 1.1.1.90). Catalysed by aryl-alcohol dehydrogenase: RradSPS_2979.
* 3-Methylbenzyl alcohol => 3-Methylbenzaldehyde. 3-Methylbenzyl alcohol + NAD+ <=> 3-Methylbenzaldehyde + NADH + H+ (R05347, EC 1.1.1.90). Catalysed by aryl-alcohol dehydrogenase: RradSPS_2979.
* Benzyl alcohol => Benzaldehyde. Benzyl alcohol + NAD+ <=> Benzaldehyde + NADH + H+ (R01763, EC 1.1.1.90). Catalysed by aryl-alcohol dehydrogenase: RradSPS_2979.
* 2-Hydroxycyclohexane-1-carbonyl-CoA => 2-Oxocyclohexane-1-carbonyl-CoA. 2-Hydroxycyclohexane-1-carbonyl-CoA + NAD+ <=> 2-Oxocyclohexane-1-carbonyl-CoA + NADH + H+ (R05582, EC 1.1.1.-). Catalysed by 2-hydroxycyclohexanecarboxyl-CoA dehydrogenase: RradSPS_2824, RradSPS_2825.
* 4-Methylcatechol => 3-Methyl-cis,cis-hexadienedioate. 4-Methylcatechol + Oxygen <=> 3-Methyl-cis,cis-hexadienedioate (R05299, EC 1.13.11.1). Catalysed by catechol 1,2-dioxygenase: RradSPS_1709.
* 3,4-Dihydroxybenzoate => 3-Carboxy-cis,cis-muconate. 3,4-Dihydroxybenzoate + Oxygen <=> 3-Carboxy-cis,cis-muconate (R01631, EC 1.13.11.3). Catalysed by protocatechuate 3,4-dioxygenase, alpha subunit: RradSPS_1062; protocatechuate 3,4-dioxygenase, beta subunit: RradSPS_1061.
* 3-Carboxy-cis,cis-muconate => 2-Carboxy-2,5-dihydro-5-oxofuran-2-acetate. 2-Carboxy-2,5-dihydro-5-oxofuran-2-acetate <=> 3-Carboxy-cis,cis-muconate (R03307, EC 5.5.1.2). Catalysed by 3-carboxy-cis,cis-muconate cycloisomerase: RradSPS_1063.
* 2-Carboxy-2,5-dihydro-5-oxofuran-2-acetate => 2-Oxo-2,3-dihydrofuran-5-acetate. 2-Carboxy-2,5-dihydro-5-oxofuran-2-acetate <=> 2-Oxo-2,3-dihydrofuran-5-acetate + CO2 (R03470, EC 4.1.1.44). Catalysed by 4-carboxymuconolactone decarboxylase: RradSPS_1064.
* 4-Hydroxybenzoate => 3,4-Dihydroxybenzoate. 4-Hydroxybenzoate + Oxygen + NADPH + H+ <=> 3,4-Dihydroxybenzoate + NADP+ + H2O (R01298, EC 1.14.13.2). Catalysed by p-hydroxybenzoate 3-monooxygenase: RradSPS_1066.
* 2,3-Dihydroxytoluene => 2-Hydroxy-6-keto-2,4-heptadienoate. 2,3-Dihydroxytoluene + Oxygen <=> 2-Hydroxy-6-keto-2,4-heptadienoate (R04089, EC 1.13.11.2). Catalysed by catechol 2,3-dioxygenase: RradSPS_0598.
* 3-Vinylcatechol => 2-Hydroxy-6-oxoocta-2,4,7-trienoate. 3-Vinylcatechol + Oxygen <=> 2-Hydroxy-6-oxoocta-2,4,7-trienoate (R05404, EC 1.13.11.2). Catalysed by catechol 2,3-dioxygenase: RradSPS_0598.
* Phenylpropanoate => cis-3-(Carboxy-ethyl)-3,5-cyclo-hexadiene-1,2-diol. Phenylpropanoate + Oxygen + NADH + H+ <=> cis-3-(Carboxy-ethyl)-3,5-cyclo-hexadiene-1,2-diol + NAD+ (R06782, EC 1.14.12.19). Catalysed by 3-phenylpropionate/trans-cinnamate dioxygenase ferredoxin component: RradSPS_2725.
* 1-Hydroxymethylnaphthalene => 1-Naphthaldehyde. 1-Hydroxymethylnaphthalene + NAD+ <=> 1-Naphthaldehyde + NADH + H+ (R06917, EC 1.1.1.1). Catalysed by S-(hydroxymethyl)glutathione dehydrogenase / alcohol dehydrogenase: RradSPS_1982; alcohol dehydrogenase, propanol-preferring: RradSPS_2495, RradSPS_3060.
* (2-Naphthyl)methanol => 2-Naphthaldehyde. (2-Naphthyl)methanol + NAD+ <=> 2-Naphthaldehyde + NADH + H+ (R06927, EC 1.1.1.1). Catalysed by S-(hydroxymethyl)glutathione dehydrogenase / alcohol dehydrogenase: RradSPS_1982; alcohol dehydrogenase, propanol-preferring: RradSPS_2495, RradSPS_3060.

The pathway described above: Degradation of aromatic compounds - Rubrobacter radiotolerans
KEGG pathway rrd01220
Class: Pathway map
